Glycerophospholipid metabolism in Limosilactobacillus reuteri
Subsystem of Lactobacillus reuteri strain 103o (Tjmoutinho/Lactobacillus), a genome-scale metabolic model of Limosilactobacillus reuteri. It holds 9 reactions and 6 genes.
The model file names no subsystems; reactions are grouped by the subsystem or pathway that their identifiers have in BiGG, VMH, KEGG or MetaCyc, so a group may be only a fragment of its pathway.

1. sn-Glycero-3-phosphocholine glycerophosphohydrolase (rxn00758_c), EC 3.1.4.2, 3.1.4.46
   H2O + Glycerophosphocholine -> H+ + Glycerol-3-phosphate + Choline  (cytosol)
   Genes: 1598_._346_._peg_._1767

2. sn-Glycerol-3-phosphate:NADP+ 2-oxidoreductase (rxn00612_c), EC 1.1.1.94
   NADP + Glycerol-3-phosphate <-> NADPH + H+ + Glycerone-phosphate  (cytosol)
   Genes: 1598_._346_._peg_._543 or 1598_._346_._peg_._543

3. sn-Glycerol-3-phosphate:NAD+ 2-oxidoreductase (rxn00611_c), EC 1.1.1.8, 1.1.1.94
   NAD + Glycerol-3-phosphate <-> NADH + H+ + Glycerone-phosphate  (cytosol)
   Genes: 1598_._346_._peg_._543 or 1598_._346_._peg_._543

4. Acyl-CoA:glycerone-phosphate O-acyltransferase (rxn05919_c), EC 2.3.1.42
   Glycerone-phosphate + Acyl-CoA <-> CoA + Acylglycerone phosphate  (cytosol)
   Genes: 1598_._346_._peg_._70

5. sn-Glycero-3-phosphoethanolamine glycerophosphohydrolase (rxn01073_c), EC 3.1.4.2, 3.1.4.46
   H2O + Glycerophosphoethanolamine <-> H+ + Glycerol-3-phosphate + Aminoethanol  (cytosol)
   Genes: 1598_._346_._peg_._1767

6. CTP:sn-glycerol-3-phosphate cytidylyltransferase (rxn00621_c), EC 2.7.7.39
   CTP + Glycerol-3-phosphate -> PPi + CDPglycerol  (cytosol)

7. ethanolamine ammonia-lyase (acetaldehyde-forming) (rxn00539_c), EC 4.3.1.7
   Aminoethanol <-> NH3 + Acetaldehyde  (cytosol)
   Genes: 1598_._346_._peg_._1363

8. ATP:choline phosphotransferase (rxn00751_c), EC 2.7.1.32
   ATP + Choline <-> ADP + H+ + Phosphocholine  (cytosol)
   Genes: 1598_._346_._peg_._461

9. CTP:ethanolamine-phosphate cytidylyltransferase (rxn01479_c), EC 2.7.7.14
   CTP + Phosphoethanolamine <-> PPi + CDPethanolamine  (cytosol)
   Genes: 1598_._346_._peg_._2121